A KEGG organism pathway
Organism: Thermostichus vulcanus (Prokaryotes > Bacteria > Cyanobacteriota > Thermostichus) (part 1 of 2)
The steps and any description are KEGG's general ones. This genome's genes are matched to them by orthology.

## Reaction sequence 1
1) L-Glutamate <=> L-Glutamyl-tRNA(Glu). tRNA(Glu) + L-Glutamate + ATP <=> L-Glutamyl-tRNA(Glu) + Diphosphate + AMP (R05578, EC 6.1.1.17). Catalysed by glutamyl-tRNA synthetase: gltX (NIES2134_103210).
2) L-Glutamyl-tRNA(Glu) <=> (S)-4-Amino-5-oxopentanoate. L-Glutamyl-tRNA(Glu) + NADPH + H+ <=> (S)-4-Amino-5-oxopentanoate + tRNA(Glu) + NADP+ (R04109, EC 1.2.1.70). Catalysed by glutamyl-tRNA reductase: hemA (NIES2134_116550).
3) (S)-4-Amino-5-oxopentanoate <=> 5-Aminolevulinate. 5-Aminolevulinate <=> (S)-4-Amino-5-oxopentanoate (R02272, EC 5.4.3.8). Catalysed by glutamate-1-semialdehyde 2,1-aminomutase: hemL (NIES2134_102930).
4) 5-Aminolevulinate <=> Porphobilinogen. 2 5-Aminolevulinate <=> Porphobilinogen + 2 H2O (R00036, EC 4.2.1.24). Catalysed by porphobilinogen synthase: hemB (NIES2134_119770).
5) Porphobilinogen <=> Hydroxymethylbilane. 4 Porphobilinogen + H2O <=> Hydroxymethylbilane + 4 Ammonia (R00084, EC 2.5.1.61). Catalysed by hydroxymethylbilane synthase: hemC (NIES2134_115610).
6) Hydroxymethylbilane <=> Uroporphyrinogen III. Hydroxymethylbilane <=> Uroporphyrinogen III + H2O (R03165, EC 4.2.1.75). Catalysed by uroporphyrinogen III methyltransferase / synthase: hemD (NIES2134_120780).
7) Uroporphyrinogen III <=> Coproporphyrinogen III. Uroporphyrinogen III <=> Coproporphyrinogen III + 4 CO2 (R03197, EC 4.1.1.37). Catalysed by uroporphyrinogen decarboxylase: hemE (NIES2134_123340).
8) Coproporphyrinogen III <=> Protoporphyrinogen IX. Coproporphyrinogen III + Oxygen <=> Protoporphyrinogen IX + 2 CO2 + 2 H2O (R03220, EC 1.3.3.3). Catalysed by coproporphyrinogen III oxidase: hemF (NIES2134_105500). Alternatively: Coproporphyrinogen III + 2 S-Adenosyl-L-methionine <=> Protoporphyrinogen IX + 2 CO2 + 2 L-Methionine + 2 5'-Deoxyadenosine (R06895, EC 1.3.98.3). Catalysed by oxygen-independent coproporphyrinogen III oxidase: hemN1 (NIES2134_116380).
9) Protoporphyrinogen IX <=> Protoporphyrin. Protoporphyrinogen IX + 3 Oxygen <=> Protoporphyrin + 3 Hydrogen peroxide (R03222, EC 1.3.3.4). Catalysed by protoporphyrinogen/coproporphyrinogen III oxidase: NIES2134_104240.
10) Protoporphyrin <=> Heme. Protoporphyrin + Fe2+ <=> Heme + 2 H+ (R00310, EC 4.98.1.1). Catalysed by protoporphyrin/coproporphyrin ferrochelatase: hemH (NIES2134_121380).

## Reaction sequence 2
1) Pyruvate <=> (S)-2-Acetolactate. (S)-2-Acetolactate + CO2 <=> 2 Pyruvate (R00226, EC 2.2.1.6). Catalysed by acetolactate synthase I/II/III large subunit: ilvG (NIES2134_112600), ilvB (NIES2134_117490); acetolactate synthase I/III small subunit: ilvN (NIES2134_110400).
2) (S)-2-Acetolactate <=> 3-Hydroxy-3-methyl-2-oxobutanoic acid (R05071, EC 1.1.1.86). Catalysed by ketol-acid reductoisomerase: ilvC (NIES2134_121800).
3) 3-Hydroxy-3-methyl-2-oxobutanoic acid <=> (R)-2,3-Dihydroxy-3-methylbutanoate. (R)-2,3-Dihydroxy-3-methylbutanoate + NADP+ <=> 3-Hydroxy-3-methyl-2-oxobutanoic acid + NADPH + H+ (R04440, EC 1.1.1.86). Catalysed by ketol-acid reductoisomerase: ilvC.
* Alternative to steps 2-3: (S)-2-Acetolactate => (R)-2,3-Dihydroxy-3-methylbutanoate. (R)-2,3-Dihydroxy-3-methylbutanoate + NADP+ <=> (S)-2-Acetolactate + NADPH + H+ (R04439, EC 1.1.1.86). Catalysed by ketol-acid reductoisomerase: ilvC.
4) (R)-2,3-Dihydroxy-3-methylbutanoate <=> 3-Methyl-2-oxobutanoic acid. (R)-2,3-Dihydroxy-3-methylbutanoate <=> 3-Methyl-2-oxobutanoic acid + H2O (R04441, EC 4.2.1.9). Catalysed by dihydroxy-acid dehydratase: ilvD (NIES2134_106840).
5) 3-Methyl-2-oxobutanoic acid <=> L-Valine. L-Valine + 2-Oxoglutarate <=> 3-Methyl-2-oxobutanoic acid + L-Glutamate (R01214, EC 2.6.1.42). Catalysed by branched-chain amino acid aminotransferase: NIES2134_101940, NIES2134_122650.
6) New starting compound: 2-Oxobutanoate <=> (S)-2-Aceto-2-hydroxybutanoate. Pyruvate + 2-Oxobutanoate <=> (S)-2-Aceto-2-hydroxybutanoate + CO2 (R08648, EC 2.2.1.6). Catalysed by acetolactate synthase I/II/III large subunit: ilvG, ilvB; acetolactate synthase I/III small subunit: ilvN.
7) (S)-2-Aceto-2-hydroxybutanoate <=> (R)-3-Hydroxy-3-methyl-2-oxopentanoate (R05069, EC 1.1.1.86). Catalysed by ketol-acid reductoisomerase: ilvC.
8) (R)-3-Hydroxy-3-methyl-2-oxopentanoate <=> (R)-2,3-Dihydroxy-3-methylpentanoate. (R)-2,3-Dihydroxy-3-methylpentanoate + NADP+ <=> (R)-3-Hydroxy-3-methyl-2-oxopentanoate + NADPH + H+ (R05068, EC 1.1.1.86). Catalysed by ketol-acid reductoisomerase: ilvC.
9) (R)-2,3-Dihydroxy-3-methylpentanoate <=> (S)-3-Methyl-2-oxopentanoic acid. (R)-2,3-Dihydroxy-3-methylpentanoate <=> (S)-3-Methyl-2-oxopentanoic acid + H2O (R05070, EC 4.2.1.9). Catalysed by dihydroxy-acid dehydratase: ilvD.
10) (S)-3-Methyl-2-oxopentanoic acid <=> L-Isoleucine. L-Isoleucine + 2-Oxoglutarate <=> (S)-3-Methyl-2-oxopentanoic acid + L-Glutamate (R02199, EC 2.6.1.42). Catalysed by branched-chain amino acid aminotransferase: NIES2134_101940, NIES2134_122650.

## Reaction sequence 3
1) D-Glyceraldehyde 3-phosphate + Pyruvate <=> 1-Deoxy-D-xylulose 5-phosphate. Pyruvate + D-Glyceraldehyde 3-phosphate <=> 1-Deoxy-D-xylulose 5-phosphate + CO2 (R05636, EC 2.2.1.7). Catalysed by 1-deoxy-D-xylulose-5-phosphate synthase: NIES2134_106200.
2) 1-Deoxy-D-xylulose 5-phosphate <=> 2-C-Methyl-D-erythritol 4-phosphate. 2-C-Methyl-D-erythritol 4-phosphate + NADP+ <=> 1-Deoxy-D-xylulose 5-phosphate + NADPH + H+ (R05688, EC 1.1.1.267). Catalysed by 1-deoxy-D-xylulose-5-phosphate reductoisomerase: NIES2134_107030.
3) 2-C-Methyl-D-erythritol 4-phosphate <=> 4-(Cytidine 5'-diphospho)-2-C-methyl-D-erythritol. 2-C-Methyl-D-erythritol 4-phosphate + CTP <=> 4-(Cytidine 5'-diphospho)-2-C-methyl-D-erythritol + Diphosphate (R05633, EC 2.7.7.60). Catalysed by 2-C-methyl-D-erythritol 4-phosphate cytidylyltransferase: NIES2134_108680.
4) 4-(Cytidine 5'-diphospho)-2-C-methyl-D-erythritol <=> 2-Phospho-4-(cytidine 5'-diphospho)-2-C-methyl-D-erythritol. 4-(Cytidine 5'-diphospho)-2-C-methyl-D-erythritol + ATP <=> 2-Phospho-4-(cytidine 5'-diphospho)-2-C-methyl-D-erythritol + ADP (R05634, EC 2.7.1.148). Catalysed by 4-diphosphocytidyl-2-C-methyl-D-erythritol kinase: NIES2134_103150.
5) 2-Phospho-4-(cytidine 5'-diphospho)-2-C-methyl-D-erythritol <=> 2-C-Methyl-D-erythritol 2,4-cyclodiphosphate. 2-Phospho-4-(cytidine 5'-diphospho)-2-C-methyl-D-erythritol <=> 2-C-Methyl-D-erythritol 2,4-cyclodiphosphate + CMP (R05637, EC 4.6.1.12). Catalysed by 2-C-methyl-D-erythritol 2,4-cyclodiphosphate synthase: NIES2134_122570.
6) 2-C-Methyl-D-erythritol 2,4-cyclodiphosphate <=> 1-Hydroxy-2-methyl-2-butenyl 4-diphosphate. 2-C-Methyl-D-erythritol 2,4-cyclodiphosphate + 2 Reduced ferredoxin <=> 1-Hydroxy-2-methyl-2-butenyl 4-diphosphate + H2O + 2 Oxidized ferredoxin (R08689, EC 1.17.7.1). Catalysed by (E)-4-hydroxy-3-methylbut-2-enyl-diphosphate synthase: NIES2134_109140. Alternatively: 1-Hydroxy-2-methyl-2-butenyl 4-diphosphate + H2O + Oxidized flavodoxin <=> 2-C-Methyl-D-erythritol 2,4-cyclodiphosphate + Reduced flavodoxin (R10859, EC 1.17.7.3). Catalysed by (E)-4-hydroxy-3-methylbut-2-enyl-diphosphate synthase: NIES2134_109140.
7) 1-Hydroxy-2-methyl-2-butenyl 4-diphosphate <=> Isopentenyl diphosphate. 1-Hydroxy-2-methyl-2-butenyl 4-diphosphate + 2 Reduced ferredoxin + 2 H+ <=> Isopentenyl diphosphate + 2 Oxidized ferredoxin + H2O (R05884, EC 1.17.7.4). Catalysed by 4-hydroxy-3-methylbut-2-en-1-yl diphosphate reductase: NIES2134_107020.
8) Isopentenyl diphosphate <=> Dimethylallyl diphosphate (R01123, EC 5.3.3.2). Catalysed by isopentenyl-diphosphate Delta-isomerase: NIES2134_111440.

## Reaction sequence 4
1) L-Aspartate <=> 4-Phospho-L-aspartate. ATP + L-Aspartate <=> ADP + 4-Phospho-L-aspartate (R00480, EC 2.7.2.4). Catalysed by aspartate kinase: NIES2134_117580.
2) 4-Phospho-L-aspartate <=> L-Aspartate 4-semialdehyde. L-Aspartate 4-semialdehyde + Orthophosphate + NADP+ <=> 4-Phospho-L-aspartate + NADPH + H+ (R02291, EC 1.2.1.11). Catalysed by aspartate-semialdehyde dehydrogenase: asd (NIES2134_124630).
3) L-Aspartate 4-semialdehyde <=> (2S,4S)-4-Hydroxy-2,3,4,5-tetrahydrodipicolinate. L-Aspartate 4-semialdehyde + Pyruvate <=> (2S,4S)-4-Hydroxy-2,3,4,5-tetrahydrodipicolinate + H2O (R10147, EC 4.3.3.7). Catalysed by 4-hydroxy-tetrahydrodipicolinate synthase: dapA (NIES2134_113570).
4) (2S,4S)-4-Hydroxy-2,3,4,5-tetrahydrodipicolinate <=> 2,3,4,5-Tetrahydrodipicolinate. 2,3,4,5-Tetrahydrodipicolinate + NAD+ + H2O <=> (2S,4S)-4-Hydroxy-2,3,4,5-tetrahydrodipicolinate + NADH + H+ (R04198, EC 1.17.1.8). Catalysed by 4-hydroxy-tetrahydrodipicolinate reductase: dapB (NIES2134_119140). Alternatively: 2,3,4,5-Tetrahydrodipicolinate + NADP+ + H2O <=> (2S,4S)-4-Hydroxy-2,3,4,5-tetrahydrodipicolinate + NADPH + H+ (R04199, EC 1.17.1.8). Catalysed by 4-hydroxy-tetrahydrodipicolinate reductase: dapB.
5) 2,3,4,5-Tetrahydrodipicolinate <=> LL-2,6-Diaminoheptanedioate. LL-2,6-Diaminoheptanedioate + 2-Oxoglutarate <=> 2,3,4,5-Tetrahydrodipicolinate + L-Glutamate + H2O (R07613, EC 2.6.1.83). Catalysed by LL-diaminopimelate aminotransferase: NIES2134_102870, NIES2134_122720.
6) LL-2,6-Diaminoheptanedioate <=> meso-2,6-Diaminoheptanedioate (R02735, EC 5.1.1.7). Catalysed by diaminopimelate epimerase: dapF (NIES2134_122190).
7) meso-2,6-Diaminoheptanedioate <=> L-Lysine. meso-2,6-Diaminoheptanedioate <=> L-Lysine + CO2 (R00451, EC 4.1.1.20). Catalysed by diaminopimelate decarboxylase: lysA (NIES2134_116820).

## Reaction sequence 5
1) Chorismate <=> Anthranilate. Chorismate + Ammonia <=> Anthranilate + Pyruvate + H2O (R00985, EC 4.1.3.27). Catalysed by anthranilate synthase component I: trpE_2 (NIES2134_115880); anthranilate synthase component II: trpG (NIES2134_101850). Alternatively: Chorismate + L-Glutamine <=> Anthranilate + Pyruvate + L-Glutamate (R00986, EC 4.1.3.27). Catalysed by anthranilate synthase component I: trpE_2; anthranilate synthase component II: trpG.
2) Anthranilate <=> N-(5-Phospho-D-ribosyl)anthranilate. N-(5-Phospho-D-ribosyl)anthranilate + Diphosphate <=> Anthranilate + 5-Phospho-alpha-D-ribose 1-diphosphate (R01073, EC 2.4.2.18). Catalysed by anthranilate phosphoribosyltransferase: trpD (NIES2134_116320).
3) N-(5-Phospho-D-ribosyl)anthranilate <=> 1-(2-Carboxyphenylamino)-1-deoxy-D-ribulose 5-phosphate (R03509, EC 5.3.1.24). Catalysed by phosphoribosylanthranilate isomerase: trpF (NIES2134_121980).
4) 1-(2-Carboxyphenylamino)-1-deoxy-D-ribulose 5-phosphate <=> Indoleglycerol phosphate. 1-(2-Carboxyphenylamino)-1-deoxy-D-ribulose 5-phosphate <=> Indoleglycerol phosphate + CO2 + H2O (R03508, EC 4.1.1.48). Catalysed by indole-3-glycerol phosphate synthase: trpC (NIES2134_123730).
5) Indoleglycerol phosphate <=> L-Tryptophan. L-Serine + Indoleglycerol phosphate <=> L-Tryptophan + D-Glyceraldehyde 3-phosphate + H2O (R02722, EC 4.2.1.20). Catalysed by tryptophan synthase alpha chain: trpA (NIES2134_119940); tryptophan synthase beta chain: trpB (NIES2134_125380).

## Reaction sequence 6
1) L-Aspartate <=> 4-Phospho-L-aspartate. Reaction R00480 (NIES2134_117580), as in step 1 of reaction sequence 4.
2) 4-Phospho-L-aspartate <=> L-Aspartate 4-semialdehyde. Reaction R02291 (asd), as in step 2 of reaction sequence 4.
3) L-Aspartate 4-semialdehyde <=> L-Homoserine. L-Homoserine + NAD+ <=> L-Aspartate 4-semialdehyde + NADH + H+ (R01773, EC 1.1.1.3). Catalysed by homoserine dehydrogenase: thrA (NIES2134_100980). Alternatively: L-Homoserine + NADP+ <=> L-Aspartate 4-semialdehyde + NADPH + H+ (R01775, EC 1.1.1.3). Catalysed by homoserine dehydrogenase: thrA.
4) L-Homoserine <=> O-Phospho-L-homoserine. ATP + L-Homoserine <=> ADP + O-Phospho-L-homoserine (R01771, EC 2.7.1.39). Catalysed by homoserine kinase: thrB (NIES2134_116860).
5) O-Phospho-L-homoserine <=> L-Threonine. O-Phospho-L-homoserine + H2O <=> L-Threonine + Orthophosphate (R01466, EC 4.2.3.1). Catalysed by threonine synthase: thrC_1 (NIES2134_109290), thrC_2 (NIES2134_113670), thrC_3 (NIES2134_113690).

## Reaction sequence 7
1) Ammonia <=> L-Glutamine. ATP + L-Glutamate + Ammonia <=> ADP + Orthophosphate + L-Glutamine (R00253, EC 6.3.1.2). Catalysed by glutamine synthetase: glnA (NIES2134_115440).
2) L-Glutamine <=> Carbamoyl phosphate. 2 ATP + L-Glutamine + HCO3- + H2O <=> 2 ADP + Orthophosphate + L-Glutamate + Carbamoyl phosphate (R00575, EC 6.3.5.5). Catalysed by carbamoyl-phosphate synthase large subunit: pyrA (NIES2134_124880); carbamoyl-phosphate synthase small subunit: NIES2134_102690.
3) Carbamoyl phosphate <=> L-Citrulline. Carbamoyl phosphate + L-Ornithine <=> Orthophosphate + L-Citrulline (R01398, EC 2.1.3.3). Catalysed by ornithine carbamoyltransferase: argF (NIES2134_106340).
4) L-Citrulline <=> N-(L-Arginino)succinate. ATP + L-Citrulline + L-Aspartate <=> AMP + Diphosphate + N-(L-Arginino)succinate (R01954, EC 6.3.4.5). Catalysed by argininosuccinate synthase: argG (NIES2134_123610).
5) N-(L-Arginino)succinate <=> L-Arginine. N-(L-Arginino)succinate <=> Fumarate + L-Arginine (R01086, EC 4.3.2.1). Catalysed by argininosuccinate lyase: argH (NIES2134_104160).
6) L-Arginine <=> CO2 + Ammonia. L-Arginine + 2 H2O <=> L-Ornithine + CO2 + 2 Ammonia (R13308, EC 3.5.3.27). Catalysed by arginine dihydrolase / ornithine cyclodeaminase: NIES2134_103220.

## Reaction sequence 8
1) 3-Methyl-2-oxobutanoic acid + Acetyl-CoA <=> alpha-Isopropylmalate. alpha-Isopropylmalate + CoA <=> Acetyl-CoA + 3-Methyl-2-oxobutanoic acid + H2O (R01213, EC 2.3.3.13). Catalysed by 2-isopropylmalate synthase: NIES2134_110690, leuA (NIES2134_111500).
2) alpha-Isopropylmalate <=> (2R,3S)-3-Isopropylmalate. alpha-Isopropylmalate <=> 2-Isopropylmaleate + H2O (R03968, EC 4.2.1.33). Catalysed by 3-isopropylmalate/(R)-2-methylmalate dehydratase large subunit: leuC (NIES2134_110110); 3-isopropylmalate/(R)-2-methylmalate dehydratase small subunit: NIES2134_113740. Then: (2R,3S)-3-Isopropylmalate <=> 2-Isopropylmaleate + H2O (R04001, EC 4.2.1.33). Catalysed by 3-isopropylmalate/(R)-2-methylmalate dehydratase large subunit: leuC; 3-isopropylmalate/(R)-2-methylmalate dehydratase small subunit: NIES2134_113740.
3) (2R,3S)-3-Isopropylmalate => 4-Methyl-2-oxopentanoate. (2R,3S)-3-Isopropylmalate + NAD+ <=> (2S)-2-Isopropyl-3-oxosuccinate + NADH + H+ (R04426, EC 1.1.1.85). Catalysed by 3-isopropylmalate dehydrogenase: leuB (NIES2134_115320). Then: 4-Methyl-2-oxopentanoate + CO2 <=> (2S)-2-Isopropyl-3-oxosuccinate (R01652). Non-enzymatic.

## Reaction sequence 9
1) D-Glucose 1-phosphate <=> dTDP-glucose. dTTP + D-Glucose 1-phosphate <=> Diphosphate + dTDP-glucose (R02328, EC 2.7.7.24). Catalysed by glucose-1-phosphate thymidylyltransferase: rfbA (NIES2134_120130).
2) dTDP-glucose <=> dTDP-4-oxo-6-deoxy-D-glucose. dTDP-glucose <=> dTDP-4-oxo-6-deoxy-D-glucose + H2O (R06513, EC 4.2.1.46). Catalysed by dTDP-glucose 4,6-dehydratase: rfbB_2 (NIES2134_120140).
3) dTDP-4-oxo-6-deoxy-D-glucose <=> dTDP-4-dehydro-beta-L-rhamnose (R06514, EC 5.1.3.13). Catalysed by dTDP-4-dehydrorhamnose 3,5-epimerase: rfbC (NIES2134_120120).
4) dTDP-4-dehydro-beta-L-rhamnose <=> dTDP-L-rhamnose. dTDP-L-rhamnose + NADP+ <=> dTDP-4-dehydro-beta-L-rhamnose + NADPH + H+ (R02777, EC 1.1.1.133). Catalysed by dTDP-4-dehydrorhamnose reductase: rfbD (NIES2134_109660).

## Reaction sequence 10
1) Lycopene <=> gamma-Carotene (R05341, EC 5.5.1.19). Catalysed by lycopene cyclase CruA: NIES2134_101460.
2) gamma-Carotene <=> beta-Carotene (R03824, EC 5.5.1.19). Catalysed by lycopene cyclase CruA: NIES2134_101460.
3) beta-Carotene <=> beta-Cryptoxanthin. beta-Carotene + 2 Reduced ferredoxin + H+ + Oxygen <=> beta-Cryptoxanthin + 2 Oxidized ferredoxin + H2O (R07558, EC 1.14.13.-). Catalysed by beta-carotene hydroxylase: crtR (NIES2134_118290).
4) beta-Cryptoxanthin <=> Zeaxanthin. beta-Cryptoxanthin + 2 Reduced ferredoxin + H+ + Oxygen <=> Zeaxanthin + 2 Oxidized ferredoxin + H2O (R07559, EC 1.14.13.-). Catalysed by beta-carotene hydroxylase: crtR.

## Reaction sequence 11
1) Dimethylallyl diphosphate + Isopentenyl diphosphate <=> Geranyl diphosphate. Dimethylallyl diphosphate + Isopentenyl diphosphate <=> Diphosphate + Geranyl diphosphate (R01658, EC 2.5.1.1). Catalysed by geranylgeranyl diphosphate synthase, type II: crtE (NIES2134_100200).
2) Geranyl diphosphate + Isopentenyl diphosphate <=> trans,trans-Farnesyl diphosphate. Geranyl diphosphate + Isopentenyl diphosphate <=> Diphosphate + trans,trans-Farnesyl diphosphate (R02003, EC 2.5.1.10). Catalysed by geranylgeranyl diphosphate synthase, type II: crtE.
3) trans,trans-Farnesyl diphosphate + Isopentenyl diphosphate <=> Geranylgeranyl diphosphate. trans,trans-Farnesyl diphosphate + Isopentenyl diphosphate <=> Diphosphate + Geranylgeranyl diphosphate (R02061, EC 2.5.1.29). Catalysed by geranylgeranyl diphosphate synthase, type II: crtE.

## Reaction sequence 12
1) L-Serine <=> O-Acetyl-L-serine. L-Serine + Acetyl-CoA <=> O-Acetyl-L-serine + CoA (R00586, EC 2.3.1.30). Catalysed by serine O-acetyltransferase: cysE (NIES2134_110680).
2) O-Acetyl-L-serine + Hydrogen sulfide <=> L-Cysteine. O-Acetyl-L-serine + Hydrogen sulfide <=> L-Cysteine + Acetate (R00897, EC 2.5.1.47). Catalysed by cysteine synthase: cysK (NIES2134_103190), cysM (NIES2134_122360).

## Reaction sequence 13 (genes listed for only part of it)
1) Geranylgeranyl diphosphate <=> Prephytoene diphosphate. 2 Geranylgeranyl diphosphate <=> Diphosphate + Prephytoene diphosphate (R02065, EC 2.5.1.32). Catalysed by 15-cis-phytoene synthase: pys (NIES2134_114770).
2) Prephytoene diphosphate <=> 15-cis-Phytoene. Prephytoene diphosphate <=> Diphosphate + 15-cis-Phytoene (R04218, EC 2.5.1.32). Catalysed by 15-cis-phytoene synthase: pys.
3) 15-cis-Phytoene <=> 15,9'-dicis-Phytofluene. 15-cis-Phytoene + Plastoquinone <=> 15,9'-dicis-Phytofluene + Plastoquinol (R09653, EC 1.3.5.5). Catalysed by 15-cis-phytoene desaturase: pds (NIES2134_114780).
4) 15,9'-dicis-Phytofluene <=> 9,15,9'-tricis-zeta-Carotene. 15,9'-dicis-Phytofluene + Plastoquinone <=> 9,15,9'-tricis-zeta-Carotene + Plastoquinol (R09654, EC 1.3.5.5). Catalysed by 15-cis-phytoene desaturase: pds.
5) 9,15,9'-tricis-zeta-Carotene <=> 9,9'-dicis-zeta-Carotene (R09655, EC 5.2.1.12). Catalysed by zeta-carotene isomerase: NIES2134_123860.
6) 9,9'-dicis-zeta-Carotene <=> 7,9,9'-tricis-Neurosporene. 9,9'-dicis-zeta-Carotene + Quinone <=> 7,9,9'-tricis-Neurosporene + Hydroquinone (R09656, EC 1.3.5.6). Catalysed by zeta-carotene desaturase: crtQ (NIES2134_100610).
7) 7,9,9'-tricis-Neurosporene <=> 7,9,7',9'-tetracis-Lycopene. 7,9,9'-tricis-Neurosporene + Quinone <=> 7,9,7',9'-tetracis-Lycopene + Hydroquinone (R09658, EC 1.3.5.6). Catalysed by zeta-carotene desaturase: crtQ.
8) 7,9,7',9'-tetracis-Lycopene <=> Lycopene. Reaction R07512. No gene is listed for this step.
9) From the product of step 2: 15-cis-Phytoene <=> all-trans-Phytofluene. Reaction R09692. No gene is listed for this step.
10) all-trans-Phytofluene <=> all-trans-zeta-Carotene. all-trans-Phytofluene + Acceptor <=> all-trans-zeta-Carotene + Reduced acceptor (R04787, EC 1.3.5.5). Catalysed by 15-cis-phytoene desaturase: pds.
11) all-trans-zeta-Carotene <=> all-trans-Neurosporene. all-trans-zeta-Carotene + Reduced acceptor + Oxygen <=> all-trans-Neurosporene + 2 H2O + Acceptor (R04798, EC 1.3.5.6). Catalysed by zeta-carotene desaturase: crtQ.
12) all-trans-Neurosporene <=> Lycopene. all-trans-Neurosporene + Reduced acceptor + Oxygen <=> Lycopene + Acceptor + 2 H2O (R04800, EC 1.3.5.6). Catalysed by zeta-carotene desaturase: crtQ.

## Reaction sequence 14 (genes listed for only part of it)
1) 5-Phospho-alpha-D-ribose 1-diphosphate <=> 1-(5-Phospho-D-ribosyl)-ATP. 1-(5-Phospho-D-ribosyl)-ATP + Diphosphate <=> ATP + 5-Phospho-alpha-D-ribose 1-diphosphate (R01071, EC 2.4.2.17). Catalysed by ATP phosphoribosyltransferase: hisG (NIES2134_104630); ATP phosphoribosyltransferase regulatory subunit: NIES2134_104640.
2) 1-(5-Phospho-D-ribosyl)-ATP <=> Phosphoribosyl-AMP. 1-(5-Phospho-D-ribosyl)-ATP + H2O <=> Phosphoribosyl-AMP + Diphosphate (R04035, EC 3.6.1.31). Catalysed by phosphoribosyl-AMP cyclohydrolase / phosphoribosyl-ATP pyrophosphohydrolase: hisIE (NIES2134_105130).
3) Phosphoribosyl-AMP <=> 5-(5-Phospho-D-ribosylaminoformimino)-1-(5-phosphoribosyl)-imidazole-4-carboxamide. Phosphoribosyl-AMP + H2O <=> 5-(5-Phospho-D-ribosylaminoformimino)-1-(5-phosphoribosyl)-imidazole-4-carboxamide (R04037, EC 3.5.4.19). Catalysed by phosphoribosyl-AMP cyclohydrolase / phosphoribosyl-ATP pyrophosphohydrolase: hisIE.
4) 5-(5-Phospho-D-ribosylaminoformimino)-1-(5-phosphoribosyl)-imidazole-4-carboxamide <=> N-(5'-Phospho-D-1'-ribulosylformimino)-5-amino-1-(5''-phospho-D-ribosyl)-4-imidazolecarboxamide (R04640, EC 5.3.1.16). Catalysed by phosphoribosylformimino-5-aminoimidazole carboxamide ribotide isomerase: hisA (NIES2134_104980).
5) N-(5'-Phospho-D-1'-ribulosylformimino)-5-amino-1-(5''-phospho-D-ribosyl)-4-imidazolecarboxamide <=> D-erythro-1-(Imidazol-4-yl)glycerol 3-phosphate. N-(5'-Phospho-D-1'-ribulosylformimino)-5-amino-1-(5''-phospho-D-ribosyl)-4-imidazolecarboxamide + L-Glutamine <=> D-erythro-1-(Imidazol-4-yl)glycerol 3-phosphate + 1-(5'-Phosphoribosyl)-5-amino-4-imidazolecarboxamide + L-Glutamate (R04558, EC 4.3.2.10). Catalysed by imidazole glycerol-phosphate synthase subunit HisF: hisF (NIES2134_113210); imidazole glycerol-phosphate synthase subunit HisH: hisH (NIES2134_114510).
6) D-erythro-1-(Imidazol-4-yl)glycerol 3-phosphate <=> 3-(Imidazol-4-yl)-2-oxopropyl phosphate. D-erythro-1-(Imidazol-4-yl)glycerol 3-phosphate <=> 3-(Imidazol-4-yl)-2-oxopropyl phosphate + H2O (R03457, EC 4.2.1.19). Catalysed by imidazoleglycerol-phosphate dehydratase: hisB (NIES2134_123990).
7) 3-(Imidazol-4-yl)-2-oxopropyl phosphate <=> L-Histidinol phosphate. L-Histidinol phosphate + 2-Oxoglutarate <=> 3-(Imidazol-4-yl)-2-oxopropyl phosphate + L-Glutamate (R03243, EC 2.6.1.9). Catalysed by histidinol-phosphate aminotransferase: NIES2134_100940.
8) L-Histidinol phosphate <=> L-Histidinol. Reaction R03013. No gene is listed for this step.
9) L-Histidinol <=> L-Histidinal. L-Histidinol + NAD+ <=> L-Histidinal + NADH + H+ (R03012, EC 1.1.1.23). Catalysed by histidinol dehydrogenase: hisD (NIES2134_121780).
10) L-Histidinal <=> L-Histidine. L-Histidinal + H2O + NAD+ <=> L-Histidine + NADH + H+ (R01163, EC 1.1.1.23). Catalysed by histidinol dehydrogenase: hisD.

## Reaction sequence 15 (genes listed for only part of it)
1) Chorismate <=> Isochorismate (R01717, EC 5.4.4.2). Catalysed by menaquinone-specific isochorismate synthase: NIES2134_113510.
2) Isochorismate <=> 2-Succinyl-5-enolpyruvyl-6-hydroxy-3-cyclohexene-1-carboxylate. Isochorismate + 2-Oxoglutarate <=> 2-Succinyl-5-enolpyruvyl-6-hydroxy-3-cyclohexene-1-carboxylate + CO2 (R08165, EC 2.2.1.9). Catalysed by 2-succinyl-5-enolpyruvyl-6-hydroxy-3-cyclohexene-1-carboxylate synthase: menD (NIES2134_124030).
3) 2-Succinyl-5-enolpyruvyl-6-hydroxy-3-cyclohexene-1-carboxylate <=> (1R,6R)-6-Hydroxy-2-succinylcyclohexa-2,4-diene-1-carboxylate. Reaction R08166. No gene is listed for this step.
4) (1R,6R)-6-Hydroxy-2-succinylcyclohexa-2,4-diene-1-carboxylate <=> 2-Succinylbenzoate. 2-Succinylbenzoate + H2O <=> (1R,6R)-6-Hydroxy-2-succinylcyclohexa-2,4-diene-1-carboxylate (R04031, EC 4.2.1.113). Catalysed by o-succinylbenzoate synthase: NIES2134_113100.
5) 2-Succinylbenzoate <=> 2-Succinylbenzoyl-CoA. ATP + 2-Succinylbenzoate + CoA <=> AMP + Diphosphate + 2-Succinylbenzoyl-CoA (R04030, EC 6.2.1.26). Catalysed by o-succinylbenzoate---CoA ligase: menE (NIES2134_113590).
6) 2-Succinylbenzoyl-CoA <=> 1,4-Dihydroxy-2-naphthoyl-CoA. 2-Succinylbenzoyl-CoA <=> 1,4-Dihydroxy-2-naphthoyl-CoA + H2O (R07263, EC 4.1.3.36). Catalysed by naphthoate synthase: menB (NIES2134_125200).
7) 1,4-Dihydroxy-2-naphthoyl-CoA <=> 1,4-Dihydroxy-2-naphthoate. 1,4-Dihydroxy-2-naphthoyl-CoA + H2O <=> 1,4-Dihydroxy-2-naphthoate + CoA (R07262, EC 3.1.2.28). Catalysed by 1,4-dihydroxy-2-naphthoyl-CoA hydrolase: ycf83 (NIES2134_103020).
8) 1,4-Dihydroxy-2-naphthoate => 2-Carboxy-1,4-naphthoquinone. Reaction R12254. No gene is listed for this step.
9) 2-Carboxy-1,4-naphthoquinone + Phytyl diphosphate <=> 2-Phytyl-1,4-naphthoquinone. Phytyl diphosphate + 2-Carboxy-1,4-naphthoquinone <=> 2-Phytyl-1,4-naphthoquinone + Diphosphate + CO2 (R12255, EC 2.5.1.130). Catalysed by 2-carboxy-1,4-naphthoquinone phytyltransferase: menA (NIES2134_121190).
10) 2-Phytyl-1,4-naphthoquinone <=> Demethylphylloquinol. 2-Phytyl-1,4-naphthoquinone + NADPH + H+ <=> Demethylphylloquinol + NADP+ (R11061, EC 1.6.5.12). Catalysed by demethylphylloquinone reductase: ndbB (NIES2134_101430).
11) Demethylphylloquinol <=> Phylloquinol. Demethylphylloquinol + S-Adenosyl-L-methionine <=> Phylloquinol + S-Adenosyl-L-homocysteine (R04994, EC 2.1.1.329). Catalysed by demethylphylloquinol methyltransferase: NIES2134_103300.

## Reaction sequence 16 (genes listed for only part of it)
1) GTP <=> 2,5-Diamino-6-(5-phospho-D-ribosylamino)pyrimidin-4(3H)-one. GTP + 4 H2O <=> Formate + 2,5-Diamino-6-(5-phospho-D-ribosylamino)pyrimidin-4(3H)-one + 2 Orthophosphate (R00425, EC 3.5.4.25). Catalysed by 3,4-dihydroxy 2-butanone 4-phosphate synthase / GTP cyclohydrolase II: ribA (NIES2134_116450).
2) 2,5-Diamino-6-(5-phospho-D-ribosylamino)pyrimidin-4(3H)-one <=> 5-Amino-6-(5'-phosphoribosylamino)uracil. 2,5-Diamino-6-(5-phospho-D-ribosylamino)pyrimidin-4(3H)-one + H2O <=> 5-Amino-6-(5'-phosphoribosylamino)uracil + Ammonia (R03459, EC 3.5.4.26). Catalysed by diaminohydroxyphosphoribosylaminopyrimidine deaminase / 5-amino-6-(5-phosphoribosylamino)uracil reductase: ribD (NIES2134_120750).
3) 5-Amino-6-(5'-phosphoribosylamino)uracil <=> 5-Amino-6-(5'-phospho-D-ribitylamino)uracil. 5-Amino-6-(5'-phospho-D-ribitylamino)uracil + NADP+ <=> 5-Amino-6-(5'-phosphoribosylamino)uracil + NADPH + H+ (R03458, EC 1.1.1.193). Catalysed by diaminohydroxyphosphoribosylaminopyrimidine deaminase / 5-amino-6-(5-phosphoribosylamino)uracil reductase: ribD.
4) 5-Amino-6-(5'-phospho-D-ribitylamino)uracil <=> 5-Amino-6-(1-D-ribitylamino)uracil. Reaction R07280. No gene is listed for this step.
5) New starting compound: D-Ribulose 5-phosphate <=> L-3,4-Dihydroxybutan-2-one 4-phosphate. D-Ribulose 5-phosphate <=> L-3,4-Dihydroxybutan-2-one 4-phosphate + Formate (R07281, EC 4.1.99.12). Catalysed by 3,4-dihydroxy 2-butanone 4-phosphate synthase / GTP cyclohydrolase II: ribA.
6) 5-Amino-6-(1-D-ribitylamino)uracil + L-3,4-Dihydroxybutan-2-one 4-phosphate <=> 6,7-Dimethyl-8-(D-ribityl)lumazine. 5-Amino-6-(1-D-ribitylamino)uracil + L-3,4-Dihydroxybutan-2-one 4-phosphate <=> 6,7-Dimethyl-8-(D-ribityl)lumazine + 2 H2O + Orthophosphate (R04457, EC 2.5.1.78). Catalysed by 6,7-dimethyl-8-ribityllumazine synthase: ribH (NIES2134_103480).
7) 6,7-Dimethyl-8-(D-ribityl)lumazine <=> Riboflavin. 2 6,7-Dimethyl-8-(D-ribityl)lumazine <=> Riboflavin + 5-Amino-6-(1-D-ribitylamino)uracil (R00066, EC 2.5.1.9). Catalysed by riboflavin synthase: ribC (NIES2134_116020).
8) Riboflavin <=> FMN. ATP + Riboflavin <=> ADP + FMN (R00549, EC 2.7.1.26). Catalysed by riboflavin kinase / FMN adenylyltransferase: ribF (NIES2134_114730).
9) FMN <=> FAD. ATP + FMN <=> Diphosphate + FAD (R00161, EC 2.7.7.2). Catalysed by riboflavin kinase / FMN adenylyltransferase: ribF.

## Reaction sequence 17 (genes listed for only part of it)
1) Phosphoenolpyruvate + D-Erythrose 4-phosphate <=> 2-Dehydro-3-deoxy-D-arabino-heptonate 7-phosphate. Phosphoenolpyruvate + D-Erythrose 4-phosphate + H2O <=> 2-Dehydro-3-deoxy-D-arabino-heptonate 7-phosphate + Orthophosphate (R01826, EC 2.5.1.54). Catalysed by 3-deoxy-7-phosphoheptulonate synthase: NIES2134_114860; 3-deoxy-7-phosphoheptulonate synthase: ccmA (NIES2134_100860).
2) 2-Dehydro-3-deoxy-D-arabino-heptonate 7-phosphate <=> 3-Dehydroquinate. 2-Dehydro-3-deoxy-D-arabino-heptonate 7-phosphate <=> 3-Dehydroquinate + Orthophosphate (R03083, EC 4.2.3.4). Catalysed by 3-dehydroquinate synthase: aroB (NIES2134_102480).
3) 3-Dehydroquinate <=> 3-Dehydroshikimate. 3-Dehydroquinate <=> 3-Dehydroshikimate + H2O (R03084, EC 4.2.1.10). Catalysed by 3-dehydroquinate dehydratase II: aroQ (NIES2134_103090).
4) 3-Dehydroshikimate <=> Shikimate. Reaction R02413. No gene is listed for this step.
5) Shikimate <=> Shikimate 3-phosphate. ATP + Shikimate <=> ADP + Shikimate 3-phosphate (R02412, EC 2.7.1.71). Catalysed by shikimate kinase: aroK (NIES2134_110380).
6) Shikimate 3-phosphate <=> 5-O-(1-Carboxyvinyl)-3-phosphoshikimate. Phosphoenolpyruvate + Shikimate 3-phosphate <=> Orthophosphate + 5-O-(1-Carboxyvinyl)-3-phosphoshikimate (R03460, EC 2.5.1.19). Catalysed by 3-phosphoshikimate 1-carboxyvinyltransferase: aroA (NIES2134_100680).
7) 5-O-(1-Carboxyvinyl)-3-phosphoshikimate <=> Chorismate. 5-O-(1-Carboxyvinyl)-3-phosphoshikimate <=> Chorismate + Orthophosphate (R01714, EC 4.2.3.5). Catalysed by chorismate synthase: aroC (NIES2134_120190).

## Reaction sequence 18
1) Chorismate <=> Prephenate (R01715, EC 5.4.99.5). Catalysed by chorismate mutase: aroH (NIES2134_117270).
2) Prephenate <=> Phenylpyruvate. Prephenate <=> Phenylpyruvate + H2O + CO2 (R01373, EC 4.2.1.51). Catalysed by prephenate dehydratase: NIES2134_120300.
3) Phenylpyruvate <=> L-Phenylalanine. L-Phenylalanine + 2-Oxoglutarate <=> Phenylpyruvate + L-Glutamate (R00694, EC 2.6.1.1, 2.6.1.9). Catalysed by aspartate aminotransferase: aspC (NIES2134_103470); histidinol-phosphate aminotransferase: NIES2134_100940.

## Reaction sequence 19 (genes listed for only part of it)
1) L-Valine <=> 3-Methyl-2-oxobutanoic acid. Reaction R01214 (NIES2134_101940, NIES2134_122650), as in step 5 of reaction sequence 2.
2) 3-Methyl-2-oxobutanoic acid <=> 2-Dehydropantoate. 5,10-Methylenetetrahydrofolate + 3-Methyl-2-oxobutanoic acid + H2O <=> Tetrahydrofolate + 2-Dehydropantoate (R01226, EC 2.1.2.11). Catalysed by 3-methyl-2-oxobutanoate hydroxymethyltransferase: panB (NIES2134_100960).
3) 2-Dehydropantoate <=> (R)-Pantoate. Reaction R02472. No gene is listed for this step.
4) New starting compound: L-Aspartate <=> beta-Alanine. Reaction R00489. No gene is listed for this step.
5) (R)-Pantoate + beta-Alanine <=> Pantothenate. ATP + (R)-Pantoate + beta-Alanine <=> AMP + Diphosphate + Pantothenate (R02473, EC 6.3.2.1). Catalysed by pantoate ligase / CMP/dCMP kinase: panC (NIES2134_101140).

## Reaction sequence 20 (genes listed for only part of it)
1) D-Glucose 1-phosphate <=> ADP-glucose. ATP + D-Glucose 1-phosphate <=> Diphosphate + ADP-glucose (R00948, EC 2.7.7.27). Catalysed by glucose-1-phosphate adenylyltransferase: NIES2134_112700.
2) ADP-glucose <=> Amylose. ADP-glucose + Amylose <=> ADP + Amylose (R02421, EC 2.4.1.21). Catalysed by starch synthase: glgA (NIES2134_102660).
3) Amylose <=> Starch (R02110, EC 2.4.1.18). Catalysed by 1,4-alpha-glucan branching enzyme: glgB (NIES2134_108400); 1,4-alpha-glucan branching enzyme: NIES2134_119010.
4) Starch <=> Maltodextrin. Reaction R11261. No gene is listed for this step.
5) Maltodextrin <=> 1-alpha-D-[(1->4)-alpha-D-Glucosyl](n-1)-alpha-D-glucopyranoside. Reaction R01824. No gene is listed for this step.
6) 1-alpha-D-[(1->4)-alpha-D-Glucosyl](n-1)-alpha-D-glucopyranoside <=> alpha,alpha-Trehalose. Reaction R11256. No gene is listed for this step.

## Further reactions
* trans,trans-Farnesyl diphosphate <=> Presqualene diphosphate. 2 trans,trans-Farnesyl diphosphate <=> Diphosphate + Presqualene diphosphate (R00702, EC 2.5.1.21). Catalysed by farnesyl-diphosphate farnesyltransferase: NIES2134_106440.
* Presqualene diphosphate <=> Squalene. Presqualene diphosphate + NADPH + H+ <=> Diphosphate + Squalene + NADP+ (R02872, EC 2.5.1.21). Catalysed by farnesyl-diphosphate farnesyltransferase: NIES2134_106440.
* 2-Methyl-6-phytylquinol <=> 2,3-Dimethyl-5-phytylquinol. 2-Methyl-6-phytylquinol + S-Adenosyl-L-methionine <=> 2,3-Dimethyl-5-phytylquinol + S-Adenosyl-L-homocysteine (R07501, EC 2.1.1.295). Catalysed by MPBQ/MSBQ methyltransferase: NIES2134_116440.
* 6-Geranylgeranyl-2-methylbenzene-1,4-diol <=> 6-Geranylgeranyl-2,3-dimethylbenzene-1,4-diol. S-Adenosyl-L-methionine + 6-Geranylgeranyl-2-methylbenzene-1,4-diol <=> S-Adenosyl-L-homocysteine + 6-Geranylgeranyl-2,3-dimethylbenzene-1,4-diol (R10710, EC 2.1.1.295). Catalysed by MPBQ/MSBQ methyltransferase: NIES2134_116440.
* trans-Anhydromevalonate 5-phosphate <=> Isopentenyl phosphate. trans-Anhydromevalonate 5-phosphate <=> Isopentenyl phosphate + CO2 (R12895, EC 4.1.1.126). Catalysed by flavin prenyltransferase: ubiX (NIES2134_107180).
* D-Ribulose 1,5-bisphosphate <=> 2-Phosphoglycolate + 3-Phospho-D-glycerate. D-Ribulose 1,5-bisphosphate + Oxygen <=> 3-Phospho-D-glycerate + 2-Phosphoglycolate (R03140, EC 4.1.1.39). Catalysed by ribulose-bisphosphate carboxylase large chain: rbcL (NIES2134_114050); ribulose-bisphosphate carboxylase small chain: rbcS (NIES2134_114070).
* 2-Phosphoglycolate <=> Glycolate. 2-Phosphoglycolate + H2O <=> Glycolate + Orthophosphate (R01334, EC 3.1.3.18). Catalysed by phosphoglycolate phosphatase: NIES2134_101860.
* Glycolate + Oxygen <=> Glyoxylate + Hydrogen peroxide (R00475, EC 1.1.3.15). Catalysed by glycolate dehydrogenase FAD-linked subunit: glcD (NIES2134_115060); glycolate dehydrogenase FAD-binding subunit: glcE (NIES2134_115800); glycolate dehydrogenase iron-sulfur subunit: NIES2134_115790.
* Glycine <=> L-Serine. 5,10-Methylenetetrahydrofolate + Glycine + H2O <=> Tetrahydrofolate + L-Serine (R00945, EC 2.1.2.1). Catalysed by glycine hydroxymethyltransferase: gylA (NIES2134_120510).
* Glycine <=> Ammonia. Glycine + Tetrahydrofolate + NAD+ <=> 5,10-Methylenetetrahydrofolate + Ammonia + CO2 + NADH + H+ (R01221, EC 1.4.1.27). Catalysed by glycine cleavage system P protein (glycine dehydrogenase): NIES2134_115290; dihydrolipoyl dehydrogenase: NIES2134_110510; glycine cleavage system T protein (aminomethyltransferase): NIES2134_123300; glycine cleavage system H protein: NIES2134_115940.
* Chorismate <=> 4-Hydroxybenzoate. 4-Hydroxybenzoate + Pyruvate <=> Chorismate (R01302, EC 4.1.3.40). Catalysed by chorismate lyase: ycf21 (NIES2134_114790).
* 4-Hydroxybenzoate + all-trans-Polyprenyl diphosphate <=> 4-Hydroxy-3-polyprenylbenzoate. all-trans-Polyprenyl diphosphate + 4-Hydroxybenzoate <=> 4-Hydroxy-3-polyprenylbenzoate + Diphosphate (R05000, EC 2.5.1.39). Catalysed by 4-hydroxybenzoate polyprenyltransferase: ubiA (NIES2134_119580).
* 4-Hydroxy-3-polyprenylbenzoate <=> 2-Polyprenylphenol. 2-Polyprenylphenol + CO2 <=> 4-Hydroxy-3-polyprenylbenzoate (R04985, EC 4.1.1.98). Catalysed by 4-hydroxy-3-polyprenylbenzoate decarboxylase: NIES2134_121470; flavin prenyltransferase: ubiX.
* 2-Polyprenyl-6-methoxyphenol <=> 2-Methoxy-6-all-trans-polyprenyl-1,4-benzoquinol. 2-Polyprenyl-6-methoxyphenol + Oxygen <=> 2-Methoxy-6-all-trans-polyprenyl-1,4-benzoquinol + H2O (R12658, EC 1.14.13.-). Catalysed by 2-octaprenyl-6-methoxyphenol hydroxylase: NIES2134_122140.
* D-Fructose 6-phosphate <=> D-Mannose 6-phosphate. D-Mannose 6-phosphate <=> D-Fructose 6-phosphate (R00772, EC 5.3.1.8). Catalysed by mannose-1-phosphate guanylyltransferase / mannose-6-phosphate isomerase: NIES2134_100180.
* D-Mannose 6-phosphate <=> D-Mannose 1-phosphate (R01818, EC 5.4.2.8). Catalysed by mannose-1-phosphate guanylyltransferase / phosphomannomutase: NIES2134_119910.

This pathway is Biosynthesis of secondary metabolites - Thermostichus vulcanus.
KEGG pathway tvn01110
Class: Pathway map
